One subsystem of 725.21 (emmamglass/PATHGENN), a genome-scale metabolic model of Haemophilus influenzae biotype aegyptius: 3 reactions and 1 gene.
The model file names no subsystems; reactions are grouped by the subsystem or pathway that their identifiers have in BiGG, VMH, KEGG or MetaCyc, so a group may be only a fragment of its pathway.
Gene identifiers with a prefix, such as sclf:BB341_13950, appear to be sequence matches in KEGG and can belong to other species.

reaction | equation | compartment | EC | gene rule | PMID
Deoxyamidinoproclavaminate,2-Oxoglutarate:Oxygen Oxidoreductase (3-Hydroxylating) | Deoxyamidinoproclavaminate + O2 + 2-Oxoglutarate → Amidinoproclavaminate + CO2 + Succinate | cytosol | 1.14.11.21 | sclf:BB341_13950 | -
Proclavaminate,2-Oxoglutarate:Oxygen Oxidoreductase (Cyclyzing) | Proclavaminate + O2 + 2-Oxoglutarate → Dihydroclavaminate + H2O + CO2 + Succinate | cytosol | 1.14.11.21 | sclf:BB341_13950 | -
Dihydroclavaminate,2-Oxoglutarate:Oxygen Oxidoreductase (Desaturating) | Dihydroclavaminate + O2 + 2-Oxoglutarate → Clavaminate + H2O + CO2 + Succinate | cytosol | 1.14.11.21 | sclf:BB341_13950 | -

Subsystem: Clavulanic acid biosynthesis